One subsystem of Path2Models BMID000000141377, a genome-scale metabolic model of Streptococcus suis (strain 98HAH33): 31 reactions and 40 genes.
The model assigns no subsystems; reactions are grouped by the KEGG pathway of their KEGG reaction, so a group may be only a fragment of its pathway. Arrows are two-way because the pipeline did not curate directions.

1. alpha-D-Glucose 1-phosphate 1,6-phosphomutase, EC 5.4.2.10, 5.4.2.2, 5.4.2.5, 5.4.2.6, 5.4.2.8
   alpha-D-glucose 6-phosphate(2-) <-> alpha-D-glucose 1-phosphate(2-)  (intracellular)
   Genes: SSU98_0687 or MetaCyc_GI2E_737_MONOMER

2. UTP:alpha-D-glucose-1-phosphate uridylyltransferase, EC 2.7.7.9
   H(+) + diphosphate(3-) + UDP-D-glucose(2-) <-> H(+) + UTP (3-) + alpha-D-glucose 1-phosphate(2-)  (intracellular)
   Genes: SSU98_2041 or MetaCyc_GI2E_2099_MONOMER

3. UDP-glucose:alpha-D-galactose-1-phosphate uridylyltransferase, EC 2.7.7.12
   alpha-D-galactose 1-phosphate(2-) + UDP-D-glucose(2-) <-> alpha-D-glucose 1-phosphate(2-) + UDP-alpha-D-galactose  (intracellular)
   Genes: SSU98_0352 or MetaCyc_GI2E_390_MONOMER

4. UDP-glucose 4-epimerase, EC 5.1.3.2
   UDP-D-glucose(2-) <-> UDP-alpha-D-galactose  (intracellular)
   Genes: SSU98_1444 or MetaCyc_GI2E_1499_MONOMER

5. UTP:alpha-D-galactose-1-phosphate uridylyltransferase, EC 2.7.7.10
   H(+) + diphosphate(3-) + UDP-alpha-D-galactose <-> H(+) + UTP (3-) + alpha-D-galactose 1-phosphate(2-)  (intracellular)
   Genes: SSU98_0352

6. ATP:D-galactose 1-phosphotransferase, EC 2.7.1.6
   H(+) + alpha-D-galactose 1-phosphate(2-) + ADP <-> ATP + D-galactopyranose  (intracellular)
   Genes: SSU98_0351

7. R03634, EC 3.2.1.22
   raffinose + D-galactopyranose <-> stachyose + H2O  (intracellular)
   Genes: SSU98_0174 or SSU98_1567

8. Stachyose fructohydrolase, EC 3.2.1.26
   stachyose + H2O <-> beta-D-fructofuranose + manninotriose  (intracellular)
   Genes: SSU98_1352 or SSU98_1822

9. R05549, EC 3.2.1.22
   melibiose + D-galactopyranose <-> manninotriose + H2O  (intracellular)
   Genes: SSU98_0174 or SSU98_1567

10. Raffinose fructohydrolase, EC 3.2.1.26
   H2O + raffinose <-> melibiose + beta-D-fructofuranose  (intracellular)
   Genes: SSU98_1352 or SSU98_1822

11. melibiose galactohydrolase, EC 3.2.1.20, 3.2.1.22
   melibiose + H2O <-> D-glucopyranose + D-galactopyranose  (intracellular)
   Genes: SSU98_0174 or SSU98_1567

12. Raffinose galactohydrolase, EC 3.2.1.22
   H2O + raffinose <-> sucrose + D-galactopyranose  (intracellular)
   Genes: SSU98_0174 or SSU98_1567

13. Galactosylglycerol galactohydrolase, EC 3.2.1.22
   H2O + 3-beta-D-galactosyl-sn-glycerol <-> alditol + D-galactopyranose  (intracellular)
   Genes: SSU98_0174 or SSU98_1567

14. Epimelibiose galactohydrolase, EC 3.2.1.22
   H2O + Epimelibiose <-> D-mannopyranose + D-galactopyranose  (intracellular)
   Genes: SSU98_0174 or SSU98_1567

15. Melibiitol galactohydrolase, EC 3.2.1.22
   H2O + 1-O-β-D-glucopyranosyl-D-mannitol <-> D-glucitol + D-galactopyranose  (intracellular)
   Genes: SSU98_0174 or SSU98_1567

16. 3-O-alpha-D-Galactosyl-1D-myo-inositol galactohydrolase, EC 3.2.1.22
   H2O + alpha-D-galactosyl-(1->3)-1D-myo-inositol <-> myo-inositol + D-galactopyranose  (intracellular)
   Genes: SSU98_0174 or SSU98_1567

17. Galactan galactohydrolase, EC 3.2.1.23
   H2O + galactan <-> galactan + D-galactopyranose  (intracellular)
   Genes: SSU98_0437

18. UTP:D-Tagatose 6-phosphate 1-phosphotransferase, EC 2.7.1.11
   2 H(+) + D-tagatose 1,6-bisphosphate + UDP <-> UTP (3-) + D-tagatofuranose 6-phosphate(2-)  (intracellular)
   Genes: SSU98_0538 or SSU98_0539 or SSU98_1056

19. ATP:D-tagatose-6-phosphate 1-phosphotransferase, EC 2.7.1.11, 2.7.1.144, 2.7.1.145, 2.7.1.56
   H(+) + D-tagatose 1,6-bisphosphate + ADP <-> ATP + D-tagatofuranose 6-phosphate(2-)  (intracellular)
   Genes: SSU98_1056 or SSU98_0538 or SSU98_0539 or MetaCyc_GI2E_1109_MONOMER

20. CTP:D-Tagatose 6-phosphate 1-phosphotransferase, EC 2.7.1.11
   2 H(+) + D-tagatose 1,6-bisphosphate + CDP <-> CTP(3-) + D-tagatofuranose 6-phosphate(2-)  (intracellular)
   Genes: SSU98_0538 or SSU98_0539 or SSU98_1056

21. ITP:D-Tagatose 6-phosphate 1-phosphotransferase, EC 2.7.1.11
   2 H(+) + D-tagatose 1,6-bisphosphate + IDP <-> ITP(3-) + D-tagatofuranose 6-phosphate(2-)  (intracellular)
   Genes: SSU98_0538 or SSU98_0539 or SSU98_1056

22. D-Galactose 6-phosphate ketol-isomerase, EC 5.3.1.26
   D-tagatofuranose 6-phosphate(2-) <-> D-galactose 6-phosphate  (intracellular)
   Genes: SSU98_1057 or SSU98_1058 or MetaCyc_GI2E_1110_MONOMER

23. Lactose 6-phosphate 6-phosphogalactohydrolase, EC 3.2.1.85
   H2O + lactose 6-phosphate <-> beta-D-glucose + D-galactose 6-phosphate  (intracellular)
   Genes: SSU98_1048 or MetaCyc_GI2E_1101_MONOMER

24. UDP-D-galactopyranose furanomutase, EC 5.4.99.9
   UDP-alpha-D-galactose <-> UDP-alpha-D-galactofuranose  (intracellular)
   Genes: MetaCyc_GI2E_656_MONOMER

25. ATP:alpha-D-glucose 6-phosphotransferase, EC 2.7.1.1, 2.7.1.2
   H(+) + alpha-D-glucose 6-phosphate(2-) + ADP <-> ATP + alpha-D-glucose  (intracellular)
   Genes: SSU98_0832

26. alpha-D-Glucose 6-phosphate phosphohydrolase, EC 3.1.3.9
   H2O + alpha-D-glucose 6-phosphate(2-) <-> phosphate + alpha-D-glucose  (intracellular)
   Genes: SSU98_0832

27. D-tagatose 1,6-bisphosphate D-glyceraldehyde-3-phosphate-lyase (glycerone-phosphate-forming), EC 4.1.2.40
   D-tagatose 1,6-bisphosphate <-> D-glyceraldehyde 3-phosphate + glycerone phosphate  (intracellular)
   Genes: SSU98_1054 or SSU98_1055 or SSU98_1273 or MetaCyc_GI2E_1107_MONOMER or MetaCyc_GI2E_1108_MONOMER or MetaCyc_GI2E_1326_MONOMER

28. Protein-N(pai)-phosphohistidine:sugar N(pai)-phosphotransferase, EC 2.7.1.69
   2 H(+) + lactose 6-phosphate + Protein histidine <-> lactose + Protein N(pi)-phospho-L-histidine  (intracellular)
   Genes: SSU98_0210 or SSU98_1049 or SSU98_1050 or SSU98_1051

29. Protein-N(pai)-phosphohistidine:N-Acetyl-D-galactosamine N(pai)-phosphotransferase, EC 2.7.1.69
   2 H(+) + Protein histidine + N-acetyl-D-galactosamine 6-phosphate <-> N-acetyl-D-galactosamine + Protein N(pi)-phospho-L-histidine  (intracellular)
   Genes: SSU98_1232 or SSU98_1233 or SSU98_1234 or SSU98_1236

30. Protein-N(pai)-phosphohistidine:D-Galactosamine N(pai)-phosphotransferase, EC 2.7.1.69
   2 H(+) + D-galactosamine 6-phosphate + Protein histidine <-> Protein N(pi)-phospho-L-histidine + D-Chondrosamine  (intracellular)
   Genes: SSU98_1236

31. N-acetyl-D-galactosamine 6-phosphate amidohydrolase, EC 3.5.1.25
   H2O + N-acetyl-D-galactosamine 6-phosphate <-> acetate + D-galactosamine 6-phosphate  (intracellular)
   Genes: MetaCyc_GI2E_1327_MONOMER

Genes: SSU98_0687, MetaCyc_GI2E_737_MONOMER, SSU98_0832, SSU98_2041, MetaCyc_GI2E_2099_MONOMER, SSU98_0174, SSU98_1567, SSU98_1056, SSU98_0538, SSU98_0539, MetaCyc_GI2E_1109_MONOMER, SSU98_1054, SSU98_1055, SSU98_1273, MetaCyc_GI2E_1107_MONOMER, MetaCyc_GI2E_1108_MONOMER, MetaCyc_GI2E_1326_MONOMER, SSU98_1048, MetaCyc_GI2E_1101_MONOMER, SSU98_1352, SSU98_1822, SSU98_0210, SSU98_1049, SSU98_1050, SSU98_1051, SSU98_1444, MetaCyc_GI2E_1499_MONOMER, SSU98_0352, MetaCyc_GI2E_390_MONOMER, SSU98_0351, SSU98_0437, SSU98_1057, SSU98_1058, MetaCyc_GI2E_1110_MONOMER, SSU98_1232, SSU98_1233, SSU98_1234, SSU98_1236, MetaCyc_GI2E_1327_MONOMER, MetaCyc_GI2E_656_MONOMER

Subsystem: Galactose metabolism